Transport reactions in Homo sapiens (part 3 of 21)
Subsystem of blankName (saracardoso/Metabolic_Models), a genome-scale metabolic model of Homo sapiens. It holds 4034 reactions and 586 genes.

reaction | equation | compartment | EC | gene rule | PMID
MAR06119 | HCO3- [cytosol] + reverse triiodthyronine [extracellular] + S-glutathionyl-ethacrynic acid [cytosol] → HCO3- [extracellular] + reverse triiodthyronine [cytosol] + S-glutathionyl-ethacrynic acid [extracellular] | several | - | SLCO1A2 and SLCO1B3 | 14579113, 11076396 Closed in the default model.
MAR06101 | HCO3- [cytosol] + prostaglandin E2 [extracellular] → HCO3- [extracellular] + prostaglandin E2 [cytosol] | several | - | SLCO1A2 or SLCO4A1 or SLCO2A1 or SLCO3A1 | - Closed in the default model.
MAR08935 | ATP [cytosol] + H2O [cytosol] + prostaglandin E2 [cytosol] → ADP [cytosol] + H+ [cytosol] + Pi [cytosol] + prostaglandin E2 [extracellular] | several | - | ABCC4 | -
MAR06102 | GSH [cytosol] + HCO3- [cytosol] + prostaglandin E2 [extracellular] → GSH [extracellular] + HCO3- [extracellular] + prostaglandin E2 [cytosol] | several | - | SLCO1A2 and SLCO1B3 | 11076394, 11076396, 14579113 Closed in the default model.
MAR11366: Transport of Prostaglandin E2, Endoplasmatic Reticulum | prostaglandin E2 [endoplasmic reticulum] ⇌ prostaglandin E2 [cytosol] | several | 6.2.1.2 | - | -
MAR06120 | glutathionyl-leukotriene C4 [cytosol] + HCO3- [cytosol] + prostaglandin E2 [extracellular] → glutathionyl-leukotriene C4 [extracellular] + HCO3- [extracellular] + prostaglandin E2 [cytosol] | several | - | SLCO1A2 and SLCO1B3 | 14579113, 11076396 Closed in the default model.
MAR06121 | HCO3- [cytosol] + prostaglandin E2 [extracellular] + S-glutathionyl-2-4-dinitrobenzene [cytosol] → HCO3- [extracellular] + prostaglandin E2 [cytosol] + S-glutathionyl-2-4-dinitrobenzene [extracellular] | several | - | SLCO1A2 and SLCO1B3 | 14579113, 11076396 Closed in the default model.
MAR06122 | HCO3- [cytosol] + prostaglandin E2 [extracellular] + S-glutathionyl-ethacrynic acid [cytosol] → HCO3- [extracellular] + prostaglandin E2 [cytosol] + S-glutathionyl-ethacrynic acid [extracellular] | several | - | SLCO1A2 and SLCO1B3 | 14579113, 11076396 Closed in the default model.
MAR06246 | prostaglandin E2 [extracellular] → prostaglandin E2 [cytosol] | several | - | SLC22A2 or SLC22A3 or SLCO2A1 or SLC22A1 or SLCO3A1 | 12883891, 12856180, 11023036, 1554704, 18021224, 4553030, 793184, 8725559, 8781017, 12739169 Closed in the default model.
MAR06243 | serotonin [cytosol] → serotonin [extracellular] | several | - | SLC22A2 or SLC22A3 or SLC29A4 or SLC22A1 | 12883891 Closed in the default model.
MAR06244 | 2 K+ [cytosol] + 2 Na+ [extracellular] + serotonin [extracellular] → 2 K+ [extracellular] + 2 Na+ [cytosol] + serotonin [cytosol] | several | - | SLC6A4 | -
MAR09612 | Na+ [extracellular] + serotonin [extracellular] → Na+ [cytosol] + serotonin [cytosol] | several | - | - | - Closed in the default model.
MAR09905: Serotonin Transport by Ent4 | H+ [extracellular] + serotonin [extracellular] → H+ [cytosol] + serotonin [cytosol] | several | - | SLC29A4 | - Closed in the default model.
MAR06241 | noradrenaline [cytosol] → noradrenaline [extracellular] | several | - | SLC22A2 or SLC22A3 or SLC29A4 or SLC22A1 | 12883891 Closed in the default model.
MAR06214 | GSH [cytosol] + HCO3- [cytosol] + noradrenaline [extracellular] → GSH [extracellular] + HCO3- [extracellular] + noradrenaline [cytosol] | several | - | SLCO1A2 and SLCO1B3 | 14579113 Closed in the default model.
MAR07637 | 2 ATP [cytosol] + 2 H2O [cytosol] + 3 noradrenaline [cytosol] → 2 ADP [cytosol] + 2 H+ [cytosol] + 3 noradrenaline [extracellular] + 2 Pi [cytosol] | several | - | SLC18A1 or SLC18A2 | - Closed in the default model.
MAR06242 | 2 Na+ [extracellular] + noradrenaline [extracellular] → 2 Na+ [cytosol] + noradrenaline [cytosol] | several | - | SLC6A2 or SLC6A3 | -
MAR01555: Secretion of Noradrenaline  via Secretory Vesicle (ATP Driven) | ATP [cytosol] + H2O [cytosol] + noradrenaline [cytosol] → ADP [cytosol] + H+ [cytosol] + noradrenaline [extracellular] + Pi [cytosol] | several | 2.7.7.18 | SLC18A1 or SLC18A2 | 12827358, 15383652 Closed in the default model.
MAR09615 | Na+ [extracellular] + noradrenaline [extracellular] → Na+ [cytosol] + noradrenaline [cytosol] | several | - | SLC6A2 or SLC6A3 | - Closed in the default model.
MAR05442 | ATP [cytosol] + GSH [cytosol] + H2O [cytosol] → ADP [cytosol] + GSH [extracellular] + H+ [cytosol] + Pi [cytosol] | several | - | ABCC5 | - Closed in the default model.
MAR06103 | GSH [cytosol] + HCO3- [cytosol] + leukotriene C4 [extracellular] → GSH [extracellular] + HCO3- [extracellular] + leukotriene C4 [cytosol] | several | - | SLCO1B1 | 11076394, 11076396, 14579113 Closed in the default model.
MAR01082 | leukotriene C4 [cytosol] → leukotriene C4 [extracellular] | several | - | ABCC1 | 2753893, 10064732
MAR06126 | glutathionyl-leukotriene C4 [cytosol] + HCO3- [cytosol] + leukotriene C4 [extracellular] → glutathionyl-leukotriene C4 [extracellular] + HCO3- [extracellular] + leukotriene C4 [cytosol] | several | - | SLCO1B1 | 14579113, 11076396 Closed in the default model.
MAR06127 | HCO3- [cytosol] + leukotriene C4 [extracellular] + S-glutathionyl-2-4-dinitrobenzene [cytosol] → HCO3- [extracellular] + leukotriene C4 [cytosol] + S-glutathionyl-2-4-dinitrobenzene [extracellular] | several | - | SLCO1B1 | 14579113, 11076396 Closed in the default model.
MAR06128 | HCO3- [cytosol] + leukotriene C4 [extracellular] + S-glutathionyl-ethacrynic acid [cytosol] → HCO3- [extracellular] + leukotriene C4 [cytosol] + S-glutathionyl-ethacrynic acid [extracellular] | several | - | SLCO1B1 | 14579113, 11076396 Closed in the default model.
MAR08551 | HCO3- [cytosol] + leukotriene C4 [extracellular] → HCO3- [extracellular] + leukotriene C4 [cytosol] | several | - | SLCO1B3 or SLCO1B1 | - Closed in the default model.
MAR09893: Leukotriene Transport by ABCa8 | ATP [cytosol] + H2O [cytosol] + leukotriene C4 [extracellular] → ADP [cytosol] + H+ [cytosol] + leukotriene C4 [cytosol] + Pi [cytosol] | several | - | ABCA8 | - Closed in the default model.
MAR06104 | bilirubin-bisglucuronoside [extracellular] + GSH [cytosol] + HCO3- [cytosol] → bilirubin-bisglucuronoside [cytosol] + GSH [extracellular] + HCO3- [extracellular] | several | - | SLCO1B1 | 11076394, 11076396, 14579113 Closed in the default model.
MAR06250 | bilirubin-bisglucuronoside [cytosol] → bilirubin-bisglucuronoside [extracellular] | several | - | SLC22A10 | 12883891, 12856180, 11023036, 1554704, 18021224, 4553030, 793184, 8725559, 8781017, 12739169 Closed in the default model.
MAR06136 | bilirubin-bisglucuronoside [extracellular] + glutathionyl-leukotriene C4 [cytosol] + HCO3- [cytosol] → bilirubin-bisglucuronoside [cytosol] + glutathionyl-leukotriene C4 [extracellular] + HCO3- [extracellular] | several | - | SLCO1B1 | 14579113, 11076396 Closed in the default model.
MAR00089: Glucuronidated Compound Transport | bilirubin-bisglucuronoside [cytosol] → bilirubin-bisglucuronoside [endoplasmic reticulum] | several | - | - | - Closed in the default model.
MAR01895 | ATP [endoplasmic reticulum] + bilirubin-bisglucuronoside [endoplasmic reticulum] + H2O [endoplasmic reticulum] → ADP [endoplasmic reticulum] + bilirubin-bisglucuronoside [extracellular] + H+ [endoplasmic reticulum] + Pi [endoplasmic reticulum] | several | - | ABCC2 or ABCC1 or ABCC3 | 16983557, 16847695 Closed in the default model.
MAR06137 | bilirubin-bisglucuronoside [extracellular] + HCO3- [cytosol] + S-glutathionyl-2-4-dinitrobenzene [cytosol] → bilirubin-bisglucuronoside [cytosol] + HCO3- [extracellular] + S-glutathionyl-2-4-dinitrobenzene [extracellular] | several | - | SLCO1B1 | 14579113, 11076396 Closed in the default model.
MAR06138 | bilirubin-bisglucuronoside [extracellular] + HCO3- [cytosol] + S-glutathionyl-ethacrynic acid [cytosol] → bilirubin-bisglucuronoside [cytosol] + HCO3- [extracellular] + S-glutathionyl-ethacrynic acid [extracellular] | several | - | SLCO1B1 | 14579113, 11076396 Closed in the default model.
MAR08631 | bilirubin-bisglucuronoside [extracellular] + HCO3- [cytosol] → bilirubin-bisglucuronoside [cytosol] + HCO3- [extracellular] | several | - | SLCO1B1 | - Closed in the default model.
MAR06105 | GSH [cytosol] + HCO3- [cytosol] + thromboxane B2 [extracellular] → GSH [extracellular] + HCO3- [extracellular] + thromboxane B2 [cytosol] | several | - | SLCO1B1 | 11076394, 11076396, 14579113 Closed in the default model.
MAR06253 | thromboxane B2 [cytosol] ⇌ thromboxane B2 [extracellular] | several | - | SLC22A10 | 12883891, 12856180, 11023036, 1554704, 18021224, 4553030, 793184, 8725559, 8781017, 12739169
MAR06145 | glutathionyl-leukotriene C4 [cytosol] + HCO3- [cytosol] + thromboxane B2 [extracellular] → glutathionyl-leukotriene C4 [extracellular] + HCO3- [extracellular] + thromboxane B2 [cytosol] | several | - | SLCO1B1 | 14579113, 11076396 Closed in the default model.
MAR01316: Transport of Thromboxane B2 | thromboxane B2 [cytosol] ⇌ thromboxane B2 [endoplasmic reticulum] | several | - | - | -
MAR10407: Transport of Thromboxane B2 | ATP [cytosol] + H2O [cytosol] + thromboxane B2 [cytosol] → ADP [cytosol] + H+ [cytosol] + Pi [cytosol] + thromboxane B2 [extracellular] | several | - | - | 15070098 Closed in the default model.
MAR06146 | HCO3- [cytosol] + S-glutathionyl-2-4-dinitrobenzene [cytosol] + thromboxane B2 [extracellular] → HCO3- [extracellular] + S-glutathionyl-2-4-dinitrobenzene [extracellular] + thromboxane B2 [cytosol] | several | - | SLCO1B1 | 14579113, 11076396 Closed in the default model.
MAR06147 | HCO3- [cytosol] + S-glutathionyl-ethacrynic acid [cytosol] + thromboxane B2 [extracellular] → HCO3- [extracellular] + S-glutathionyl-ethacrynic acid [extracellular] + thromboxane B2 [cytosol] | several | - | SLCO1B1 | 14579113, 11076396 Closed in the default model.
MAR06106 | GSH [cytosol] + HCO3- [cytosol] + leukotriene E4 [extracellular] → GSH [extracellular] + HCO3- [extracellular] + leukotriene E4 [cytosol] | several | - | SLCO1B1 | 11076394, 11076396, 14579113 Closed in the default model.
MAR01086 | leukotriene E4 [cytosol] ⇌ leukotriene E4 [extracellular] | several | - | SLC22A10 | 12883891, 12856180, 11023036, 1554704, 18021224, 4553030, 793184, 8725559, 8781017, 12739169
MAR06154 | glutathionyl-leukotriene C4 [cytosol] + HCO3- [cytosol] + leukotriene E4 [extracellular] → glutathionyl-leukotriene C4 [extracellular] + HCO3- [extracellular] + leukotriene E4 [cytosol] | several | - | SLCO1B1 | 14579113, 11076396 Closed in the default model.
MAR01286 | leukotriene E4 [cytosol] → leukotriene E4 [peroxisome] | several | - | - | -
MAR01089 | leukotriene E4 [cytosol] ⇌ leukotriene E4 [nucleus] | several | - | - | -
MAR06155 | HCO3- [cytosol] + leukotriene E4 [extracellular] + S-glutathionyl-2-4-dinitrobenzene [cytosol] → HCO3- [extracellular] + leukotriene E4 [cytosol] + S-glutathionyl-2-4-dinitrobenzene [extracellular] | several | - | SLCO1B1 | 14579113, 11076396 Closed in the default model.
MAR06156 | HCO3- [cytosol] + leukotriene E4 [extracellular] + S-glutathionyl-ethacrynic acid [cytosol] → HCO3- [extracellular] + leukotriene E4 [cytosol] + S-glutathionyl-ethacrynic acid [extracellular] | several | - | SLCO1B1 | 14579113, 11076396 Closed in the default model.
MAR06107 | bilirubin-monoglucuronoside [extracellular] + GSH [cytosol] + HCO3- [cytosol] → bilirubin-monoglucuronoside [cytosol] + GSH [extracellular] + HCO3- [extracellular] | several | - | SLCO1B1 | 11076394, 11076396, 14579113 Closed in the default model.
MAR06258 | bilirubin-monoglucuronoside [cytosol] ⇌ bilirubin-monoglucuronoside [extracellular] | several | - | SLC22A10 | 12883891, 12856180, 11023036, 1554704, 18021224, 4553030, 793184, 8725559, 8781017, 12739169
MAR06160 | bilirubin-monoglucuronoside [extracellular] + glutathionyl-leukotriene C4 [cytosol] + HCO3- [cytosol] → bilirubin-monoglucuronoside [cytosol] + glutathionyl-leukotriene C4 [extracellular] + HCO3- [extracellular] | several | - | SLCO1B1 | 14579113, 11076396 Closed in the default model.
MAR08633 | ATP [cytosol] + bilirubin-monoglucuronoside [cytosol] + H2O [cytosol] → ADP [cytosol] + bilirubin-monoglucuronoside [extracellular] + H+ [cytosol] + Pi [cytosol] | several | - | ABCC1 | -
MAR06161 | bilirubin-monoglucuronoside [extracellular] + HCO3- [cytosol] + S-glutathionyl-2-4-dinitrobenzene [cytosol] → bilirubin-monoglucuronoside [cytosol] + HCO3- [extracellular] + S-glutathionyl-2-4-dinitrobenzene [extracellular] | several | - | SLCO1B1 | 14579113, 11076396 Closed in the default model.
MAR00090: Glucuronidated Compound Transport | bilirubin-monoglucuronoside [cytosol] → bilirubin-monoglucuronoside [endoplasmic reticulum] | several | - | - | - Closed in the default model.
MAR01897 | ATP [endoplasmic reticulum] + bilirubin-monoglucuronoside [endoplasmic reticulum] + H2O [endoplasmic reticulum] → ADP [endoplasmic reticulum] + bilirubin-monoglucuronoside [extracellular] + H+ [endoplasmic reticulum] + Pi [endoplasmic reticulum] | several | - | ABCC2 or ABCC1 | 16983557, 16847695 Closed in the default model.
MAR06162 | bilirubin-monoglucuronoside [extracellular] + HCO3- [cytosol] + S-glutathionyl-ethacrynic acid [cytosol] → bilirubin-monoglucuronoside [cytosol] + HCO3- [extracellular] + S-glutathionyl-ethacrynic acid [extracellular] | several | - | SLCO1B1 | 14579113, 11076396 Closed in the default model.
MAR08632 | bilirubin-monoglucuronoside [extracellular] + HCO3- [cytosol] → bilirubin-monoglucuronoside [cytosol] + HCO3- [extracellular] | several | - | SLCO1B3 or SLCO1B1 | - Closed in the default model.
MAR06221 | GSH [cytosol] + HCO3- [cytosol] + leukotriene A4 [extracellular] → GSH [extracellular] + HCO3- [extracellular] + leukotriene A4 [cytosol] | several | - | SLCO2A1 | 11076394, 11076396, 14579113 Closed in the default model.
MAR06254 | leukotriene A4 [cytosol] → leukotriene A4 [extracellular] | several | - | SLC22A10 | 12883891, 12856180, 11023036, 1554704, 18021224, 4553030, 793184, 8725559, 8781017, 12739169 Closed in the default model.
MAR06148 | glutathionyl-leukotriene C4 [cytosol] + HCO3- [cytosol] + leukotriene A4 [extracellular] → glutathionyl-leukotriene C4 [extracellular] + HCO3- [extracellular] + leukotriene A4 [cytosol] | several | - | SLCO1B1 | 14579113, 11076396 Closed in the default model.
MAR01094 | leukotriene A4 [cytosol] → leukotriene A4 [nucleus] | several | - | - | - Closed in the default model.
MAR08914 | leukotriene A4 [cytosol] ⇌ leukotriene A4 [endoplasmic reticulum] | several | - | - | -
MAR06149 | HCO3- [cytosol] + leukotriene A4 [extracellular] + S-glutathionyl-2-4-dinitrobenzene [cytosol] → HCO3- [extracellular] + leukotriene A4 [cytosol] + S-glutathionyl-2-4-dinitrobenzene [extracellular] | several | - | SLCO1B1 | 14579113, 11076396 Closed in the default model.
MAR06150 | HCO3- [cytosol] + leukotriene A4 [extracellular] + S-glutathionyl-ethacrynic acid [cytosol] → HCO3- [extracellular] + leukotriene A4 [cytosol] + S-glutathionyl-ethacrynic acid [extracellular] | several | - | SLCO1B1 | 14579113, 11076396 Closed in the default model.
MAR06222 | GSH [cytosol] + HCO3- [cytosol] + leukotriene B4 [extracellular] → GSH [extracellular] + HCO3- [extracellular] + leukotriene B4 [cytosol] | several | - | SLCO2A1 | 11076394, 11076396, 14579113 Closed in the default model.
MAR06255 | leukotriene B4 [cytosol] ⇌ leukotriene B4 [extracellular] | several | - | SLC22A10 | 12883891, 12856180, 11023036, 1554704, 18021224, 4553030, 793184, 8725559, 8781017, 12739169
MAR06151 | glutathionyl-leukotriene C4 [cytosol] + HCO3- [cytosol] + leukotriene B4 [extracellular] → glutathionyl-leukotriene C4 [extracellular] + HCO3- [extracellular] + leukotriene B4 [cytosol] | several | - | SLCO1B1 | 14579113, 11076396 Closed in the default model.
MAR01104 | leukotriene B4 [cytosol] ⇌ leukotriene B4 [peroxisome] | several | - | - | -
MAR08915 | leukotriene B4 [cytosol] ⇌ leukotriene B4 [endoplasmic reticulum] | several | - | - | -
MAR06152 | HCO3- [cytosol] + leukotriene B4 [extracellular] + S-glutathionyl-2-4-dinitrobenzene [cytosol] → HCO3- [extracellular] + leukotriene B4 [cytosol] + S-glutathionyl-2-4-dinitrobenzene [extracellular] | several | - | SLCO1B1 | 14579113, 11076396 Closed in the default model.
MAR06153 | HCO3- [cytosol] + leukotriene B4 [extracellular] + S-glutathionyl-ethacrynic acid [cytosol] → HCO3- [extracellular] + leukotriene B4 [cytosol] + S-glutathionyl-ethacrynic acid [extracellular] | several | - | SLCO1B1 | 14579113, 11076396 Closed in the default model.
MAR06223 | GSH [cytosol] + HCO3- [cytosol] + leukotriene F4 [extracellular] → GSH [extracellular] + HCO3- [extracellular] + leukotriene F4 [cytosol] | several | - | SLCO2A1 | 11076394, 11076396, 14579113 Closed in the default model.
MAR06256 | leukotriene F4 [cytosol] ⇌ leukotriene F4 [extracellular] | several | - | SLC22A10 | 12883891, 12856180, 11023036, 1554704, 18021224, 4553030, 793184, 8725559, 8781017, 12739169
MAR06157 | glutathionyl-leukotriene C4 [cytosol] + HCO3- [cytosol] + leukotriene F4 [extracellular] → glutathionyl-leukotriene C4 [extracellular] + HCO3- [extracellular] + leukotriene F4 [cytosol] | several | - | SLCO1B1 | 14579113, 11076396 Closed in the default model.
MAR06158 | HCO3- [cytosol] + leukotriene F4 [extracellular] + S-glutathionyl-2-4-dinitrobenzene [cytosol] → HCO3- [extracellular] + leukotriene F4 [cytosol] + S-glutathionyl-2-4-dinitrobenzene [extracellular] | several | - | SLCO1B1 | 14579113, 11076396 Closed in the default model.
MAR06159 | HCO3- [cytosol] + leukotriene F4 [extracellular] + S-glutathionyl-ethacrynic acid [cytosol] → HCO3- [extracellular] + leukotriene F4 [cytosol] + S-glutathionyl-ethacrynic acid [extracellular] | several | - | SLCO1B1 | 14579113, 11076396 Closed in the default model.
MAR06224 | GSH [cytosol] + HCO3- [cytosol] + prostaglandin A1 [extracellular] → GSH [extracellular] + HCO3- [extracellular] + prostaglandin A1 [cytosol] | several | - | SLCO2A1 | 11076394, 11076396, 14579113 Closed in the default model.
MAR06259 | prostaglandin A1 [cytosol] ⇌ prostaglandin A1 [extracellular] | several | - | SLC22A10 | 12883891, 12856180, 11023036, 1554704, 18021224, 4553030, 793184, 8725559, 8781017, 12739169
MAR06163 | glutathionyl-leukotriene C4 [cytosol] + HCO3- [cytosol] + prostaglandin A1 [extracellular] → glutathionyl-leukotriene C4 [extracellular] + HCO3- [extracellular] + prostaglandin A1 [cytosol] | several | - | SLCO1B1 | 14579113, 11076396 Closed in the default model.
MAR06164 | HCO3- [cytosol] + prostaglandin A1 [extracellular] + S-glutathionyl-2-4-dinitrobenzene [cytosol] → HCO3- [extracellular] + prostaglandin A1 [cytosol] + S-glutathionyl-2-4-dinitrobenzene [extracellular] | several | - | SLCO1B1 | 14579113, 11076396 Closed in the default model.
MAR06165 | HCO3- [cytosol] + prostaglandin A1 [extracellular] + S-glutathionyl-ethacrynic acid [cytosol] → HCO3- [extracellular] + prostaglandin A1 [cytosol] + S-glutathionyl-ethacrynic acid [extracellular] | several | - | SLCO1B1 | 14579113, 11076396 Closed in the default model.
MAR06225 | GSH [cytosol] + HCO3- [cytosol] + prostaglandin A2 [extracellular] → GSH [extracellular] + HCO3- [extracellular] + prostaglandin A2 [cytosol] | several | - | SLCO2A1 | 11076394, 11076396, 14579113 Closed in the default model.
MAR06260 | prostaglandin A2 [cytosol] ⇌ prostaglandin A2 [extracellular] | several | - | - | 12883891, 12856180, 11023036, 1554704, 18021224, 4553030, 793184, 8725559, 8781017, 12739169
MAR06166 | glutathionyl-leukotriene C4 [cytosol] + HCO3- [cytosol] + prostaglandin A2 [extracellular] → glutathionyl-leukotriene C4 [extracellular] + HCO3- [extracellular] + prostaglandin A2 [cytosol] | several | - | SLCO1B1 | 14579113, 11076396 Closed in the default model.
MAR10022: Transport of Prostaglandin A2, Lactate Antiport | L-lactate [extracellular] + prostaglandin A2 [cytosol] → L-lactate [cytosol] + prostaglandin A2 [extracellular] | several | - | - | 11997326 Closed in the default model.
MAR06018 | L-lactate [cytosol] + pyruvate [extracellular] → L-lactate [extracellular] + pyruvate [cytosol] | several | - | SLC16A8 or SLC16A6 or SLC16A7 or SLC16A3 or SLC16A1 or SLC16A4 or SLC16A5 | 12739169 Closed in the default model.
MAR05998 | H+ [extracellular] + L-lactate [extracellular] → H+ [cytosol] + L-lactate [cytosol] | several | - | SLC16A8 or SLC16A6 or SLC16A7 or SLC16A3 or SLC16A1 or SLC16A4 or SLC16A5 | 12739169, 18305372 Closed in the default model.
MAR06038 | formate [extracellular] + L-lactate [cytosol] → formate [cytosol] + L-lactate [extracellular] | several | - | SLC16A8 or SLC16A6 or SLC16A7 or SLC16A3 or SLC16A1 or SLC16A4 or SLC16A5 | 12739169 Closed in the default model.
MAR06040 | formate [cytosol] + retinoate [extracellular] → formate [extracellular] + retinoate [cytosol] | several | - | SLC16A8 or SLC16A6 or SLC16A7 or SLC16A3 or SLC16A1 or SLC16A4 or SLC16A5 | 12739169 Closed in the default model.
MAR06041 | (R)-3-hydroxybutanoate [cytosol] + formate [extracellular] → (R)-3-hydroxybutanoate [extracellular] + formate [cytosol] | several | - | SLC16A8 or SLC16A6 or SLC16A7 or SLC16A3 or SLC16A1 or SLC16A4 or SLC16A5 | 12739169 Closed in the default model.
MAR06529 | chloride [extracellular] + 2 formate [cytosol] → chloride [cytosol] + 2 formate [extracellular] | several | - | SLC26A4 | - Closed in the default model.
MAR08670 | 2 chloride [extracellular] + formate [cytosol] → 2 chloride [cytosol] + formate [extracellular] | several | - | SLC26A6 | -
MAR04944 | formate [cytosol] ⇌ formate [mitochondria] | several | - | SLC19A1 | 11300510, 16171773, 18288723, 3768436, 911815
MAR08871 | formate [cytosol] ⇌ formate [nucleus] | several | - | - | -
MAR04942 | formate [cytosol] ⇌ formate [endoplasmic reticulum] | several | - | SLC19A1 | 11300510, 16171773, 18288723, 3768436, 911815
MAR08722 | retinoate [cytosol] → retinoate [endoplasmic reticulum] | several | - | - | -
MAR06011 | 2-hydroxybutyrate [cytosol] + L-lactate [extracellular] → 2-hydroxybutyrate [extracellular] + L-lactate [cytosol] | several | - | SLC16A8 or SLC16A6 or SLC16A7 or SLC16A3 or SLC16A1 or SLC16A4 or SLC16A5 | 12739169 Closed in the default model.
MAR06042 | L-lactate [cytosol] + propanoate [extracellular] → L-lactate [extracellular] + propanoate [cytosol] | several | - | SLC16A8 or SLC16A6 or SLC16A7 or SLC16A3 or SLC16A1 or SLC16A4 or SLC16A5 | 12739169 Closed in the default model.
MAR06050 | (R)-3-hydroxybutanoate [cytosol] + L-lactate [extracellular] → (R)-3-hydroxybutanoate [extracellular] + L-lactate [cytosol] | several | - | SLC16A8 or SLC16A6 or SLC16A7 or SLC16A3 or SLC16A1 or SLC16A4 or SLC16A5 | 12739169 Closed in the default model.
MAR06048 | butyrate [extracellular] + L-lactate [cytosol] → butyrate [cytosol] + L-lactate [extracellular] | several | - | SLC16A8 or SLC16A6 or SLC16A7 or SLC16A3 or SLC16A1 or SLC16A4 or SLC16A5 | 12739169 Closed in the default model.
MAR06051 | butyrate [cytosol] + retinoate [extracellular] → butyrate [extracellular] + retinoate [cytosol] | several | - | SLC16A8 or SLC16A6 or SLC16A7 or SLC16A3 or SLC16A1 or SLC16A4 or SLC16A5 | 12739169 Closed in the default model.
MAR06052 | (R)-3-hydroxybutanoate [cytosol] + butyrate [extracellular] → (R)-3-hydroxybutanoate [extracellular] + butyrate [cytosol] | several | - | SLC16A8 or SLC16A6 or SLC16A7 or SLC16A3 or SLC16A1 or SLC16A4 or SLC16A5 | 12739169 Closed in the default model.
MAR00097: Butyrate Mitochondrial Transport via Proton Symport, Reversible | butyrate [cytosol] + H+ [cytosol] ⇌ H+ [mitochondria] + butyrate [mitochondria] | several | - | SLC16A1 | -
MAR11396: Butyrate Transport via Proton Symport, Reversible | butyrate [extracellular] + H+ [extracellular] ⇌ butyrate [cytosol] + H+ [cytosol] | several | - | SLC16A1 | 10510291, 11827462, 12739169, 7835905, 8476015, 9508842, 9649795, 9824713
MAR09874: Butyrate Transport by Smct1 | butyrate [extracellular] + Na+ [extracellular] → butyrate [cytosol] + Na+ [cytosol] | several | - | SLC5A8 | - Closed in the default model.
MAR08515 | L-lactate [extracellular] + Na+ [extracellular] → L-lactate [cytosol] + Na+ [cytosol] | several | - | SLC5A8 | - Closed in the default model.
MAR06049 | L-lactate [cytosol] + retinoate [extracellular] → L-lactate [extracellular] + retinoate [cytosol] | several | - | SLC16A8 or SLC16A6 or SLC16A7 or SLC16A3 or SLC16A1 or SLC16A4 or SLC16A5 | 12739169 Closed in the default model.
MAR09964: Transport of 15-Keto-Prostaglandin F2A, Lactate Antiport | L-lactate [extracellular] + 15-Keto-Prostaglandin F2A [cytosol] ⇌ L-lactate [cytosol] + 15-Keto-Prostaglandin F2A [extracellular] | several | 3.1.1.4 | - | 11997326
MAR09622 | L-lactate [cytosol] + urate [extracellular] → L-lactate [extracellular] + urate [cytosol] | several | - | SLC22A12 | - Closed in the default model.
MAR10134: Transport of Prostaglandin J2, Lactate Antiport | L-lactate [extracellular] + prostaglandin J2 [cytosol] ⇌ L-lactate [cytosol] + prostaglandin J2 [extracellular] | several | - | - | 11997326
MAR05411 | H+ [cytosol] + L-lactate [cytosol] ⇌ H+ [mitochondria] + L-lactate [mitochondria] | several | - | SLC16A1 | 12811560, 18305372
MAR03007 | H+ [cytosol] + L-lactate [cytosol] ⇌ H+ [peroxisome] + L-lactate [peroxisome] | several | - | SLC16A1 | 12739169, 18305372
MAR08977: Lactate Transport | L-lactate [peroxisome] → L-lactate [cytosol] | several | - | - | 17173541 Closed in the default model.
MAR01485: Transport of L-Lactate via Diffusion, Mitochondrial | L-lactate [cytosol] → L-lactate [mitochondria] | several | 2.3.1.21 | AQP9 | 12096044, 16126913, 9733774 Closed in the default model.
MAR10138: Transport of Prostaglandin E3, Lactate Antiport | L-lactate [extracellular] + prostaglandin E3 [cytosol] ⇌ L-lactate [cytosol] + prostaglandin E3 [extracellular] | several | - | - | 11997326
MAR10152: Transport of 6-Oxo-Prostaglandin F1Alpha, Lactate Antiport | 6-oxo-prostaglandin F1alpha [cytosol] + L-lactate [extracellular] ⇌ L-lactate [cytosol] + 6-oxo-prostaglandin F1alpha [extracellular] | several | - | - | 11997326
MAR10168: Transport of 15-Deoxy-Pgd2, Antiport with Lactate | 15-deoxy-PGD2 [cytosol] + L-lactate [extracellular] ⇌ L-lactate [cytosol] + 15-deoxy-PGD2 [extracellular] | several | - | - | 11997326
MAR06193 | glutathionyl-leukotriene C4 [cytosol] + HCO3- [cytosol] + prostaglandin E3 [extracellular] → glutathionyl-leukotriene C4 [extracellular] + HCO3- [extracellular] + prostaglandin E3 [cytosol] | several | - | SLCO1B1 | 14579113, 11076396 Closed in the default model.
MAR06269 | prostaglandin E3 [cytosol] → prostaglandin E3 [extracellular] | several | - | - | 12883891, 12856180, 11023036, 1554704, 18021224, 4553030, 793184, 8725559, 8781017, 12739169 Closed in the default model.
MAR06194 | HCO3- [cytosol] + prostaglandin E3 [extracellular] + S-glutathionyl-2-4-dinitrobenzene [cytosol] → HCO3- [extracellular] + prostaglandin E3 [cytosol] + S-glutathionyl-2-4-dinitrobenzene [extracellular] | several | - | SLCO1B1 | 14579113, 11076396 Closed in the default model.
MAR10139: Transport of Prostaglandin E3, Intracellular | prostaglandin E3 [nucleus] ⇌ prostaglandin E3 [cytosol] | several | - | - | -
MAR06195 | HCO3- [cytosol] + prostaglandin E3 [extracellular] + S-glutathionyl-ethacrynic acid [cytosol] → HCO3- [extracellular] + prostaglandin E3 [cytosol] + S-glutathionyl-ethacrynic acid [extracellular] | several | - | SLCO1B1 | 14579113, 11076396 Closed in the default model.
MAR06234 | GSH [cytosol] + HCO3- [cytosol] + prostaglandin E3 [extracellular] → GSH [extracellular] + HCO3- [extracellular] + prostaglandin E3 [cytosol] | several | - | SLCO2A1 | 11076394, 11076396, 14579113 Closed in the default model.
MAR05446 | ATP [cytosol] + H2O [cytosol] + urate [cytosol] → ADP [cytosol] + H+ [cytosol] + Pi [cytosol] + urate [extracellular] | several | - | ABCC4 | 16586096
MAR09198 | urate [extracellular] → urate [cytosol] | several | - | SLC2A9 | - Closed in the default model.
MAR06017 | propanoate [cytosol] + pyruvate [extracellular] → propanoate [extracellular] + pyruvate [cytosol] | several | - | SLC16A8 or SLC16A6 or SLC16A7 or SLC16A3 or SLC16A1 or SLC16A4 or SLC16A5 | 12739169 Closed in the default model.
MAR06010 | 2-hydroxybutyrate [cytosol] + propanoate [extracellular] → 2-hydroxybutyrate [extracellular] + propanoate [cytosol] | several | - | SLC16A8 or SLC16A6 or SLC16A7 or SLC16A3 or SLC16A1 or SLC16A4 or SLC16A5 | 12739169 Closed in the default model.
MAR06044 | propanoate [cytosol] + retinoate [extracellular] → propanoate [extracellular] + retinoate [cytosol] | several | - | SLC16A8 or SLC16A6 or SLC16A7 or SLC16A3 or SLC16A1 or SLC16A4 or SLC16A5 | 12739169 Closed in the default model.
MAR06045 | (R)-3-hydroxybutanoate [cytosol] + propanoate [extracellular] → (R)-3-hydroxybutanoate [extracellular] + propanoate [cytosol] | several | - | SLC16A8 or SLC16A6 or SLC16A7 or SLC16A3 or SLC16A1 or SLC16A4 or SLC16A5 | 12739169 Closed in the default model.
MAR01641: Propionate Transport, Diffusion | propanoate [cytosol] → propanoate [mitochondria] | several | - | - | 8135845 Closed in the default model.
MAR01640: Propionate Transport, Diffusion | propanoate [extracellular] → propanoate [cytosol] | several | - | - | 8135845 Closed in the default model.
MAR09900: Propionate Transport by Smct1 | Na+ [extracellular] + propanoate [extracellular] → Na+ [cytosol] + propanoate [cytosol] | several | - | SLC5A8 | - Closed in the default model.
MAR06167 | HCO3- [cytosol] + prostaglandin A2 [extracellular] + S-glutathionyl-2-4-dinitrobenzene [cytosol] → HCO3- [extracellular] + prostaglandin A2 [cytosol] + S-glutathionyl-2-4-dinitrobenzene [extracellular] | several | - | SLCO1B1 | 14579113, 11076396 Closed in the default model.
MAR06168 | HCO3- [cytosol] + prostaglandin A2 [extracellular] + S-glutathionyl-ethacrynic acid [cytosol] → HCO3- [extracellular] + prostaglandin A2 [cytosol] + S-glutathionyl-ethacrynic acid [extracellular] | several | - | SLCO1B1 | 14579113, 11076396 Closed in the default model.
MAR06226 | GSH [cytosol] + HCO3- [cytosol] + prostaglandin B1 [extracellular] → GSH [extracellular] + HCO3- [extracellular] + prostaglandin B1 [cytosol] | several | - | SLCO2A1 | 11076394, 11076396, 14579113 Closed in the default model.
MAR06261 | prostaglandin B1 [cytosol] → prostaglandin B1 [extracellular] | several | - | SLC22A10 | 12883891, 12856180, 11023036, 1554704, 18021224, 4553030, 793184, 8725559, 8781017, 12739169 Closed in the default model.
MAR06169 | glutathionyl-leukotriene C4 [cytosol] + HCO3- [cytosol] + prostaglandin B1 [extracellular] → glutathionyl-leukotriene C4 [extracellular] + HCO3- [extracellular] + prostaglandin B1 [cytosol] | several | - | SLCO1B1 | 14579113, 11076396 Closed in the default model.
MAR06170 | HCO3- [cytosol] + prostaglandin B1 [extracellular] + S-glutathionyl-2-4-dinitrobenzene [cytosol] → HCO3- [extracellular] + prostaglandin B1 [cytosol] + S-glutathionyl-2-4-dinitrobenzene [extracellular] | several | - | SLCO1B1 | 14579113, 11076396 Closed in the default model.
MAR06171 | HCO3- [cytosol] + prostaglandin B1 [extracellular] + S-glutathionyl-ethacrynic acid [cytosol] → HCO3- [extracellular] + prostaglandin B1 [cytosol] + S-glutathionyl-ethacrynic acid [extracellular] | several | - | SLCO1B1 | 14579113, 11076396 Closed in the default model.
MAR06227 | GSH [cytosol] + HCO3- [cytosol] + prostaglandin B2 [extracellular] → GSH [extracellular] + HCO3- [extracellular] + prostaglandin B2 [cytosol] | several | - | SLCO2A1 | 11076394, 11076396, 14579113 Closed in the default model.
MAR06262 | prostaglandin B2 [cytosol] ⇌ prostaglandin B2 [extracellular] | several | - | SLC22A10 | 12883891, 12856180, 11023036, 1554704, 18021224, 4553030, 793184, 8725559, 8781017, 12739169
MAR06172 | glutathionyl-leukotriene C4 [cytosol] + HCO3- [cytosol] + prostaglandin B2 [extracellular] → glutathionyl-leukotriene C4 [extracellular] + HCO3- [extracellular] + prostaglandin B2 [cytosol] | several | - | SLCO1B1 | 14579113, 11076396 Closed in the default model.
MAR06173 | HCO3- [cytosol] + prostaglandin B2 [extracellular] + S-glutathionyl-2-4-dinitrobenzene [cytosol] → HCO3- [extracellular] + prostaglandin B2 [cytosol] + S-glutathionyl-2-4-dinitrobenzene [extracellular] | several | - | SLCO1B1 | 14579113, 11076396 Closed in the default model.
MAR06174 | HCO3- [cytosol] + prostaglandin B2 [extracellular] + S-glutathionyl-ethacrynic acid [cytosol] → HCO3- [extracellular] + prostaglandin B2 [cytosol] + S-glutathionyl-ethacrynic acid [extracellular] | several | - | SLCO1B1 | 14579113, 11076396 Closed in the default model.
MAR06228 | GSH [cytosol] + HCO3- [cytosol] + prostaglandin C1 [extracellular] → GSH [extracellular] + HCO3- [extracellular] + prostaglandin C1 [cytosol] | several | - | SLCO2A1 | 11076394, 11076396, 14579113 Closed in the default model.
MAR06263 | prostaglandin C1 [cytosol] → prostaglandin C1 [extracellular] | several | - | SLC22A10 | 12883891, 12856180, 11023036, 1554704, 18021224, 4553030, 793184, 8725559, 8781017, 12739169 Closed in the default model.
MAR06175 | glutathionyl-leukotriene C4 [cytosol] + HCO3- [cytosol] + prostaglandin C1 [extracellular] → glutathionyl-leukotriene C4 [extracellular] + HCO3- [extracellular] + prostaglandin C1 [cytosol] | several | - | SLCO1B1 | 14579113, 11076396 Closed in the default model.
MAR06176 | HCO3- [cytosol] + prostaglandin C1 [extracellular] + S-glutathionyl-2-4-dinitrobenzene [cytosol] → HCO3- [extracellular] + prostaglandin C1 [cytosol] + S-glutathionyl-2-4-dinitrobenzene [extracellular] | several | - | SLCO1B1 | 14579113, 11076396 Closed in the default model.
MAR06177 | HCO3- [cytosol] + prostaglandin C1 [extracellular] + S-glutathionyl-ethacrynic acid [cytosol] → HCO3- [extracellular] + prostaglandin C1 [cytosol] + S-glutathionyl-ethacrynic acid [extracellular] | several | - | SLCO1B1 | 14579113, 11076396 Closed in the default model.
MAR06229 | GSH [cytosol] + HCO3- [cytosol] + prostaglandin C2 [extracellular] → GSH [extracellular] + HCO3- [extracellular] + prostaglandin C2 [cytosol] | several | - | SLCO2A1 | 11076394, 11076396, 14579113 Closed in the default model.
MAR06264 | prostaglandin C2 [cytosol] → prostaglandin C2 [extracellular] | several | - | SLC22A10 | 12883891, 12856180, 11023036, 1554704, 18021224, 4553030, 793184, 8725559, 8781017, 12739169 Closed in the default model.
MAR06178 | glutathionyl-leukotriene C4 [cytosol] + HCO3- [cytosol] + prostaglandin C2 [extracellular] → glutathionyl-leukotriene C4 [extracellular] + HCO3- [extracellular] + prostaglandin C2 [cytosol] | several | - | SLCO1B1 | 14579113, 11076396 Closed in the default model.
MAR06179 | HCO3- [cytosol] + prostaglandin C2 [extracellular] + S-glutathionyl-2-4-dinitrobenzene [cytosol] → HCO3- [extracellular] + prostaglandin C2 [cytosol] + S-glutathionyl-2-4-dinitrobenzene [extracellular] | several | - | SLCO1B1 | 14579113, 11076396 Closed in the default model.
MAR06180 | HCO3- [cytosol] + prostaglandin C2 [extracellular] + S-glutathionyl-ethacrynic acid [cytosol] → HCO3- [extracellular] + prostaglandin C2 [cytosol] + S-glutathionyl-ethacrynic acid [extracellular] | several | - | SLCO1B1 | 14579113, 11076396 Closed in the default model.
MAR06230 | GSH [cytosol] + HCO3- [cytosol] + prostaglandin D1 [extracellular] → GSH [extracellular] + HCO3- [extracellular] + prostaglandin D1 [cytosol] | several | - | SLCO2A1 | 11076394, 11076396, 14579113 Closed in the default model.
MAR06265 | prostaglandin D1 [cytosol] → prostaglandin D1 [extracellular] | several | - | SLC22A10 | 12883891, 12856180, 11023036, 1554704, 18021224, 4553030, 793184, 8725559, 8781017, 12739169 Closed in the default model.
MAR06181 | glutathionyl-leukotriene C4 [cytosol] + HCO3- [cytosol] + prostaglandin D1 [extracellular] → glutathionyl-leukotriene C4 [extracellular] + HCO3- [extracellular] + prostaglandin D1 [cytosol] | several | - | SLCO1B1 | 14579113, 11076396 Closed in the default model.
MAR06182 | HCO3- [cytosol] + prostaglandin D1 [extracellular] + S-glutathionyl-2-4-dinitrobenzene [cytosol] → HCO3- [extracellular] + prostaglandin D1 [cytosol] + S-glutathionyl-2-4-dinitrobenzene [extracellular] | several | - | SLCO1B1 | 14579113, 11076396 Closed in the default model.
MAR06183 | HCO3- [cytosol] + prostaglandin D1 [extracellular] + S-glutathionyl-ethacrynic acid [cytosol] → HCO3- [extracellular] + prostaglandin D1 [cytosol] + S-glutathionyl-ethacrynic acid [extracellular] | several | - | SLCO1B1 | 14579113, 11076396 Closed in the default model.
MAR06231 | GSH [cytosol] + HCO3- [cytosol] + prostaglandin D2 [extracellular] → GSH [extracellular] + HCO3- [extracellular] + prostaglandin D2 [cytosol] | several | - | SLCO2A1 | 11076394, 11076396, 14579113 Closed in the default model.